Path2Models BMID000000141236: Polycyclic aromatic hydrocarbon degradation
Organism: Streptococcus pyogenes serotype M5 (strain Manfredo)
3 reactions and 3 genes.
The model assigns no subsystems; reactions are grouped by the KEGG pathway of their KEGG reaction, so a group may be only a fragment of its pathway. Arrows are two-way because the pipeline did not curate directions.

1. R05657, EC 2.1.1.-
   1-phenanthrol + CH3-R <-> L-argininium(1+) + 1-methoxyphenanthrene  (intracellular)
   Genes: SpyM50536 or SpyM50842 or SpyM51588

2. R09180, EC 2.1.1.-
   CH3-R + 1-Hydroxy-6-methoxypyrene <-> 1,6-Dimethoxypyrene + L-argininium(1+)  (intracellular)
   Genes: SpyM50536 or SpyM50842 or SpyM51588

3. R09177, EC 2.1.1.-
   H(+) + S-adenosyl-L-homocysteine + 1-Methoxypyrene <-> S-adenosyl-L-methionine + 1-Hydroxypyrene  (intracellular)
   Genes: SpyM50536 or SpyM50842 or SpyM51588